Pathway: Phosphotransferase system (PTS) - Faecalibacterium duncaniae JCM 31915
KEGG pathway fdu02060
Organism: Faecalibacterium duncaniae JCM 31915 (Prokaryotes > Bacteria > Clostridia > Faecalibacterium)
The steps and any description are KEGG's general ones. This genome's genes are matched to them by orthology.
Class: Environmental Information Processing > Membrane transport

[Interactions and regulation (reference wiring, genes placed by orthology)]
  ptsP/GXM22_00575 [ptsI] activates GXM22_11905 [ptsH]/GXM22_01245 [ptsH] by phosphorylation.
  GXM22_11905 [ptsH]/GXM22_01245 [ptsH] activates GXM22_01420 [crr], GXM22_00590 [nagE], the complex of GXM22_14880 [malX] + GXM22_01420 [crr], the complex of GXM22_01345 [manY]/GXM22_04180 [manY] + GXM22_01370 [manXa]/GXM22_04190 [manXa], GXM22_01340 [agaV] and GXM22_01350 [gfrD]/GXM22_04175 [gfrD] by phosphorylation.
  GXM22_01420 [crr] is linked to D-Glucose 6-phosphate (relation type not given).
  The complex of GXM22_01345 [manY]/GXM22_04180 [manY] + GXM22_01370 [manXa]/GXM22_04190 [manXa] is linked to D-Mannose 6-phosphate (relation type not given).
  GXM22_00590 [nagE] is linked to N-Acetyl-D-glucosamine 6-phosphate (relation type not given).
  The complex of GXM22_14880 [malX] + GXM22_01420 [crr] is linked to Maltose 6'-phosphate/D-Glucose 6-phosphate (relation type not given).
  GXM22_01350 [gfrD]/GXM22_04175 [gfrD] is linked to Fructoselysine 6-phosphate/Glucoselysine-6-phosphate (relation type not given).
  GXM22_01420 [crr] is linked to Arbutin 6-phosphate/Salicin 6-phosphate/6-Phospho-beta-D-glucosyl-(1,4)-D-glucose (relation type not given).
  GXM22_01340 [agaV] is linked to N-Acetyl-D-galactosamine 6-phosphate (relation type not given).
  GXM22_01420 [crr] is linked to N-Acetylmuramic acid 6-phosphate (relation type not given).
  GXM22_01420 [crr] is linked to alpha,alpha'-Trehalose 6-phosphate (relation type not given).
  GXM22_11905 [ptsH]/GXM22_01245 [ptsH] activates GXM22_09810 [fruA] by phosphorylation.
  D-Glucose is linked to GXM22_01420 [crr] (relation type not given).
  D-Mannose is linked to the complex of GXM22_01345 [manY]/GXM22_04180 [manY] + GXM22_01370 [manXa]/GXM22_04190 [manXa] (relation type not given).
  pfkB is linked to beta-D-Fructose 1,6-bisphosphate (relation type not given).
  N-Acetyl-D-glucosamine is linked to GXM22_00590 [nagE] (relation type not given).
  Maltose/D-Glucose is linked to the complex of GXM22_14880 [malX] + GXM22_01420 [crr] (relation type not given).
  Fructoselysine/Glucoselysine is linked to GXM22_01350 [gfrD]/GXM22_04175 [gfrD] (relation type not given).
  Arbutin/Salicin/Cellobiose is linked to GXM22_01420 [crr] (relation type not given).
  N-Acetyl-D-galactosamine is linked to GXM22_01340 [agaV] (relation type not given).
  alpha,alpha-Trehalose is linked to GXM22_01420 [crr] (relation type not given).
  N-Acetylmuramate is linked to GXM22_01420 [crr] (relation type not given).

[Genes]
  GXM22_00575: phosphoenolpyruvate--protein phosphotransferase [K08483; EC 2.7.3.9]
  ptsP (GXM22_01250): phosphoenolpyruvate--protein phosphotransferase [K08483; EC 2.7.3.9]
  GXM22_11905: HPr family phosphocarrier protein [K02784]
  GXM22_01245: HPr family phosphocarrier protein [K02784]
  GXM22_01420: PTS glucose transporter subunit IIA [K02777; EC 2.7.1.-]
  GXM22_00590: PTS transporter subunit EIIC [K02804; EC 2.7.1.193]
  GXM22_14880: PTS transporter subunit EIIC [K02791; EC 2.7.1.199, 2.7.1.208]
  GXM22_01370: PTS sugar transporter subunit IIA [K02793; EC 2.7.1.191]
  GXM22_04190: PTS sugar transporter subunit IIA [K02793; EC 2.7.1.191]
  GXM22_01345: PTS sugar transporter subunit IIC [K02795]
  GXM22_04180: PTS sugar transporter subunit IIC [K02795]
  GXM22_01350: PTS system mannose/fructose/sorbose family transporter subunit IID [K19509]
  GXM22_04175: PTS system mannose/fructose/sorbose family transporter subunit IID [K19509]
  GXM22_01340: PTS sugar transporter subunit IIB [K02745; EC 2.7.1.-]
  GXM22_09810: PTS transporter subunit EIIA [K02770; EC 2.7.1.202]
  pfkB (GXM22_09805): 1-phosphofructokinase [K00882; EC 2.7.1.56]
